One subsystem of panGardnerella_vaginalis (korem-lab/pymgpipe), a genome-scale metabolic model of Gardnerella vaginalis: 7 reactions.

reaction | equation | compartment | EC | gene rule | PMID
acyl-carrier protein synthase | apoprotein + Coenzyme A -> acyl carrier protein + proton + adenosine 3,5-bismonophosphate(4-) | cytosol | 2.7.8.7 | - | -
2 dehydropantoate 2 reductase | 2-Dehydropantoate + proton + Nicotinamide adenine dinucleotide phosphate - reduced <-> Nicotinamide adenine dinucleotide phosphate + (R)-Pantoate | cytosol | - | - | -
Pantothenate Kinase | ATP + (R)-Pantothenate -> D-4-Phosphopantothenate + ADP + proton | cytosol | 2.7.1.33 | - | -
Phosphopantothenate-Cysteine Ligase | D-4-Phosphopantothenate + ATP + L-cysteine -> N-((R)-4-Phosphopantothenoyl)-L-cysteine + AMP + proton + Diphosphate | cytosol | 6.3.2, 6.3.2.5 | - | -
Phosphopantothenoylcysteine Decarboxylase | N-((R)-4-Phosphopantothenoyl)-L-cysteine + proton -> Carbon dioxide + Pantetheine 4-phosphate | cytosol | 4.1.1.36 | - | -
Phosphopantetheine Adenylyltransferase (Ec 2.7.7.3) | ATP + proton + Pantetheine 4-phosphate -> Dephospho-CoA + Diphosphate | cytosol | - | - | -
Dephospho Coenzyme A Kinase | ATP + Dephospho-CoA -> ADP + Coenzyme A + proton | cytosol | 2.7.1.24 | - | -

Subsystem: CoA synthesis